finalModels (diCenzo-GC/S_meliloti_pSymA_swapping): Arginine and proline metabolism
Organism: an organism or community that the file does not name
31 reactions and 35 genes.
The model file names no subsystems; reactions are grouped by the subsystem or pathway that their identifiers have in BiGG, VMH, KEGG or MetaCyc, so a group may be only a fragment of its pathway.

1. L-Arginine carboxy-lyase (rxn00405_c0), EC 4.1.1.19
   H+ + L-Arginine -> CO2 + Agmatine  (cytosol)
   Genes: Annotated_BL225C.CDS.11341 or Annotated_BL225C.CDS.9837

2. Agmatine amidinohydrolase (rxn00858_c0), EC 3.5.3.11
   H2O + Agmatine -> Putrescine + Urea  (cytosol)
   Genes: Annotated_BL225C.CDS.9459 or Annotated_BL225C.CDS.8008

3. glutamate putrescine ligase (rxn05123), EC 6.3.1.11
   Putrescine + ATP + L-Glutamate <-> H+ + Phosphate + ADP + gamma-L-Glutamylputrescine  (cytosol)
   Genes: Annotated_BL225C.CDS.9466

4. gamma-glutamylputrescine oxidoreductase (rxn05124), EC 1.4.3.-, 1.4.3.M3
   H2O + O2 + gamma-L-Glutamylputrescine <-> NH3 + H2O2 + gamma-glutamyl-gamma-butyraldehyde  (cytosol)
   Genes: Annotated_BL225C.CDS.9465

5. gamma-glutamyl-gamma-aminobutyraldehyde dehydrogenase (rxn05126), EC 1.2.1.-
   NAD + H2O + gamma-glutamyl-gamma-butyraldehyde <-> NADH + 2 H+ + gamma-Glutamyl-GABA  (cytosol)
   Genes: Annotated_BL225C.CDS.9463

6. D-Proline:oxygen oxidoreductase (deaminating) (rxn02071), EC 1.4.3.3
   O2 + D-Proline <-> H2O2 + 1-Pyrroline-2-carboxylate  (cytosol)
   Genes: Annotated_BL225C.CDS.13114

7. L-proline:NADP+ 2-oxidoreductase (rxn00930), EC 1.5.1.1, 1.5.1.21
   NADP + L-Proline <-> NADPH + H+ + 1-Pyrroline-2-carboxylate  (cytosol)
   Genes: Annotated_BL225C.CDS.13120

8. L-Arginine amidinohydrolase (rxn00394_c0), EC 3.5.3.1
   H2O + L-Arginine -> Urea + Ornithine  (cytosol)
   Genes: Annotated_BL225C.CDS.9964 or Annotated_BL225C.CDS.12134

9. N2-Acetyl-L-ornithine amidohydrolase (rxn00469_c0), EC 3.5.1.14, 3.5.1.16
   H2O + N-Acetylornithine <-> Acetate + Ornithine  (cytosol)
   Genes: Annotated_BL225C.CDS.10615

10. L-Ornithine carboxy-lyase (rxn00470_c0), EC 4.1.1.17
   H+ + Ornithine -> Putrescine + CO2  (cytosol)
   Genes: Annotated_BL225C.CDS.11340 or Annotated_BL225C.CDS.11341 or Annotated_BL225C.CDS.9837

11. L-Ornithine ammonia-lyase(cyclizing) (rxn00471_c0), EC 4.3.1.12
   Ornithine -> H+ + NH3 + L-Proline  (cytosol)
   Genes: Annotated_BL225C.CDS.13611

12. L-Proline:NAD+ 5-oxidoreductase (rxn00929_c0), EC 1.5.1.2
   NAD + L-Proline <-> NADH + H+ + 1-Pyrroline-5-carboxylate  (cytosol)
   Genes: Annotated_BL225C.CDS.13370 or Annotated_BL225C.CDS.9299

13. L-Proline:NADP+ 5-oxidoreductase (rxn00931_c0), EC 1.5.1.2
   NADP + L-Proline <-> NADPH + H+ + 1-Pyrroline-5-carboxylate  (cytosol)
   Genes: Annotated_BL225C.CDS.13370 or Annotated_BL225C.CDS.9299

14. Proline dehydrogenase (rxn09188_c0), EC 1.5.99.8
   FAD + L-Proline <-> FADH2 + 1-Pyrroline-5-carboxylate  (cytosol)
   Genes: Annotated_BL225C.CDS.7249

15. Carbamoyl-phosphate:L-ornithine carbamoyltransferase (rxn01019_c0), EC 2.1.3.3
   Ornithine + Carbamoylphosphate -> 2 H+ + Phosphate + Citrulline  (cytosol)
   Genes: Annotated_BL225C.CDS.11349 or Annotated_BL225C.CDS.7286

16. N2-Acetyl-L-ornithine:L-glutamate N-acetyltransferase (rxn01636_c0), EC 2.3.1.35
   L-Glutamate + N-Acetylornithine <-> Ornithine + N-Acetyl-L-glutamate  (cytosol)
   Genes: Annotated_BL225C.CDS.2642

17. ATP:N-acetyl-L-glutamate 5-phosphotransferase (rxn01917_c0), EC 2.7.2.8
   H+ + ATP + N-Acetyl-L-glutamate <-> ADP + n-acetylglutamyl-phosphate  (cytosol)
   Genes: Annotated_BL225C.CDS.7219

18. N-Acetyl-L-glutamate-5-semialdehyde:NADP+ 5-oxidoreductase (rxn02465_c0), EC 1.2.1.38
   NADPH + n-acetylglutamyl-phosphate -> NADP + Phosphate + 2-Acetamido-5-oxopentanoate  (cytosol)
   Genes: Annotated_BL225C.CDS.8007

19. N2-Acetyl-L-ornithine:2-oxoglutarate aminotransferase (rxn01637_c0), EC 2.6.1.11
   2-Oxoglutarate + N-Acetylornithine <-> L-Glutamate + 2-Acetamido-5-oxopentanoate  (cytosol)
   Genes: Annotated_BL225C.CDS.7285 or Annotated_BL225C.CDS.9549

20. ATP:L-glutamate 5-phosphotransferase (rxn00179_c0), EC 2.7.2.11
   H+ + ATP + L-Glutamate <-> ADP + L-Glutamyl 5-phosphate  (cytosol)
   Genes: Annotated_BL225C.CDS.10064

21. L-Glutamate-5-semialdehyde:NADP+ 5-oxidoreductase (phosphorylationg) (rxn02373_c0), EC 1.2.1.41
   NADPH + L-Glutamyl 5-phosphate -> NADP + Phosphate + L-Glutamate5-semialdehyde  (cytosol)
   Genes: Annotated_BL225C.CDS.10065

22. L-Glutamate 5-semialdehyde:NAD+ oxidoreductase (rxn00183_c0), EC 1.2.1.88, 1.5.1.12
   NAD + H2O + L-Glutamate5-semialdehyde -> NADH + 2 H+ + L-Glutamate  (cytosol)
   Genes: Annotated_BL225C.CDS.7249

23. Acetyl-CoA:L-glutamate N-acetyltransferase (rxn00192_c0), EC 2.3.1.1
   Acetyl-CoA + L-Glutamate -> CoA + H+ + N-Acetyl-L-glutamate  (cytosol)
   Genes: Annotated_BL225C.CDS.2642

24. L-glutamate 5-semialdehyde dehydratase (spontaneous) (rxn02374_c0)
   L-Glutamate5-semialdehyde -> H2O + H+ + 1-Pyrroline-5-carboxylate  (cytosol)
   Genes: unknown gene (can also be spontaneous)

25. L-Arginine iminohydrolase (rxn00395_c0), EC 3.5.3.6
   H2O + L-Arginine -> NH3 + Citrulline  (cytosol)
   Genes: Annotated_BL225C.CDS.11348 or Annotated_BL225C.CDS.12108

26. 4-Aminobutyraldehyde:NAD+ oxidoreductase (rxn01459_c0), EC 1.2.1.3
   NADP + H2O + 4-Aminobutanal -> NADPH + 2 H+ + GABA  (cytosol)
   Genes: (Annotated_BL225C.CDS.11514 or Annotated_BL225C.CDS.11056) or (Annotated_BL225C.CDS.4108 or Annotated_BL225C.CDS.4109)

27. 4-aminobutanal:NAD+ 1-oxidoreductase (rxn01851_c0), EC 1.2.1.-, 1.2.1.19, 1.2.1.3
   NAD + H2O + 4-Aminobutanal -> NADH + 2 H+ + GABA  (cytosol)
   Genes: (Annotated_BL225C.CDS.9224 or (Annotated_BL225C.CDS.11514 or Annotated_BL225C.CDS.11056)) or ((Annotated_BL225C.CDS.4108 or Annotated_BL225C.CDS.4109))

28. trans-4-Hydroxy-L-proline:NAD+ oxidoreductase (rxn02359_c0), EC 1.5.-.-
   FAD + trans-4-Hydroxy-L-proline <-> FADH2 + 3-Hydroxy-L-1-pyrroline-5-carboxylate  (cytosol)
   Genes: Annotated_BL225C.CDS.7249

29. trans-4-Hydroxy-L-proline 2-epimerase (rxn02360_c0), EC 5.1.1.8
   trans-4-Hydroxy-L-proline <-> cis-4-Hydroxy-D-proline  (cytosol)
   Genes: Annotated_BL225C.CDS.13113

30. cis-4-Hydroxy-D-proline:oxygen oxidoreductase (deaminating) (rxn02946), EC 1.4.3.3
   O2 + cis-4-Hydroxy-D-proline <-> H2O2 + 1-Pyrroline-4-hydroxy-2-carboxylate  (cytosol)
   Genes: Annotated_BL225C.CDS.13114

31. 1-Pyrroline-4-hydroxy-2-carboxylate aminohydrolase (decyclizing) (rxn01635_c0), EC 3.5.4.22
   H2O + H+ + 1-Pyrroline-4-hydroxy-2-carboxylate -> NH3 + 2,5-Dioxopentanoate  (cytosol)
   Genes: Annotated_BL225C.CDS.13122